One subsystem of ecModel (SysBioChalmers/EnzymeConstrained_humanModels), a genome-scale metabolic model of Homo sapiens: 2143 reactions and 16 genes (part 3 of 7).

640. HMR_9129
   estradiol-17beta 3-glucuronide [extracellular] => estradiol-17beta 3-glucuronide [boundary]

641. (reversible)
   estradiol-17beta 3-glucuronide [boundary] => estradiol-17beta 3-glucuronide [extracellular]

642. HMR_9132
   acetoacetate [extracellular] => acetoacetate [boundary]

643. (reversible)
   acetoacetate [boundary] => acetoacetate [extracellular]

644. HMR_9133
   pyruvate [extracellular] => pyruvate [boundary]

645. (reversible)
   pyruvate [boundary] => pyruvate [extracellular]

646. HMR_9134
   (R)-3-hydroxybutanoate [extracellular] => (R)-3-hydroxybutanoate [boundary]

647. (reversible)
   (R)-3-hydroxybutanoate [boundary] => (R)-3-hydroxybutanoate [extracellular]

648. HMR_9135
   L-lactate [extracellular] => L-lactate [boundary]

649. (reversible)
   L-lactate [boundary] => L-lactate [extracellular]

650. HMR_9136
   D-lactate [extracellular] => D-lactate [boundary]

651. (reversible)
   D-lactate [boundary] => D-lactate [extracellular]

652. HMR_9137
   mannose [extracellular] => mannose [boundary]

653. (reversible)
   mannose [boundary] => mannose [extracellular]

654. HMR_9139
   fructose [extracellular] => fructose [boundary]

655. (reversible)
   fructose [boundary] => fructose [extracellular]

656. HMR_9140
   galactose [extracellular] => galactose [boundary]

657. (reversible)
   galactose [boundary] => galactose [extracellular]

658. HMR_9141
   ADP-ribose [extracellular] => ADP-ribose [boundary]

659. (reversible)
   ADP-ribose [boundary] => ADP-ribose [extracellular]

660. HMR_9143
   riboflavin [extracellular] => riboflavin [boundary]

661. (reversible)
   riboflavin [boundary] => riboflavin [extracellular]

662. HMR_9150
   chloride [extracellular] => chloride [boundary]

663. (reversible)
   chloride [boundary] => chloride [extracellular]

664. HMR_9154
   gamma-tocotrienol [extracellular] => gamma-tocotrienol [boundary]

665. (reversible)
   gamma-tocotrienol [boundary] => gamma-tocotrienol [extracellular]

666. HMR_9156
   dITP [extracellular] => dITP [boundary]

667. (reversible)
   dITP [boundary] => dITP [extracellular]

668. HMR_9159
   thiamin [extracellular] => thiamin [boundary]

669. (reversible)
   thiamin [boundary] => thiamin [extracellular]

670. HMR_9160
   hydrogen-cyanide [extracellular] => hydrogen-cyanide [boundary]

671. (reversible)
   hydrogen-cyanide [boundary] => hydrogen-cyanide [extracellular]

672. HMR_9161
   homoserine [extracellular] => homoserine [boundary]

673. (reversible)
   homoserine [boundary] => homoserine [extracellular]

674. HMR_9162
   lepidimoide [extracellular] => lepidimoide [boundary]

675. (reversible)
   lepidimoide [boundary] => lepidimoide [extracellular]

676. HMR_9163
   leukotriene F4 [extracellular] => leukotriene F4 [boundary]

677. (reversible)
   leukotriene F4 [boundary] => leukotriene F4 [extracellular]

678. HMR_9165
   oxalate [extracellular] => oxalate [boundary]

679. (reversible)
   oxalate [boundary] => oxalate [extracellular]

680. HMR_9166
   chitin-component [extracellular] => chitin-component [boundary]

681. (reversible)
   chitin-component [boundary] => chitin-component [extracellular]

682. HMR_9167
   lipoic acid [extracellular] => lipoic acid [boundary]

683. (reversible)
   lipoic acid [boundary] => lipoic acid [extracellular]

684. HMR_9168
   glucosamine [extracellular] => glucosamine [boundary]

685. (reversible)
   glucosamine [boundary] => glucosamine [extracellular]

686. HMR_9169
   selenate [extracellular] => selenate [boundary]

687. (reversible)
   selenate [boundary] => selenate [extracellular]

688. HMR_9171
   2-acetyl-1-alkyl-sn-glycero-3-phosphocholine [extracellular] => 2-acetyl-1-alkyl-sn-glycero-3-phosphocholine [boundary]

689. (reversible)
   2-acetyl-1-alkyl-sn-glycero-3-phosphocholine [boundary] => 2-acetyl-1-alkyl-sn-glycero-3-phosphocholine [extracellular]

690. HMR_9172
   1-organyl-2-lyso-sn-glycero-3-phosphocholine [extracellular] => 1-organyl-2-lyso-sn-glycero-3-phosphocholine [boundary]

691. (reversible)
   1-organyl-2-lyso-sn-glycero-3-phosphocholine [boundary] => 1-organyl-2-lyso-sn-glycero-3-phosphocholine [extracellular]

692. HMR_9203
   D-xylose [extracellular] => D-xylose [boundary]

693. (reversible)
   D-xylose [boundary] => D-xylose [extracellular]

694. HMR_9205
   10-formyl-THF [extracellular] => 10-formyl-THF [boundary]

695. (reversible)
   10-formyl-THF [boundary] => 10-formyl-THF [extracellular]

696. HMR_9206
   10-formyl-THF-glu(5) [extracellular] => 10-formyl-THF-glu(5) [boundary]

697. (reversible)
   10-formyl-THF-glu(5) [boundary] => 10-formyl-THF-glu(5) [extracellular]

698. HMR_9207
   10-formyl-THF-glu(6) [extracellular] => 10-formyl-THF-glu(6) [boundary]

699. (reversible)
   10-formyl-THF-glu(6) [boundary] => 10-formyl-THF-glu(6) [extracellular]

700. HMR_9208
   10-formyl-THF-glu(7) [extracellular] => 10-formyl-THF-glu(7) [boundary]

701. (reversible)
   10-formyl-THF-glu(7) [boundary] => 10-formyl-THF-glu(7) [extracellular]

702. HMR_9216
   2-hydroxybutyrate [extracellular] => 2-hydroxybutyrate [boundary]

703. (reversible)
   2-hydroxybutyrate [boundary] => 2-hydroxybutyrate [extracellular]

704. HMR_9219
   L-dopa [extracellular] => L-dopa [boundary]

705. (reversible)
   L-dopa [boundary] => L-dopa [extracellular]

706. HMR_9220
   cGMP [extracellular] => cGMP [boundary]

707. (reversible)
   cGMP [boundary] => cGMP [extracellular]

708. HMR_9230
   5alpha-dihydrotestosterone-glucuronide [extracellular] => 5alpha-dihydrotestosterone-glucuronide [boundary]

709. (reversible)
   5alpha-dihydrotestosterone-glucuronide [boundary] => 5alpha-dihydrotestosterone-glucuronide [extracellular]

710. HMR_9232
   pentaglutamyl-folate(DHF) [extracellular] => pentaglutamyl-folate(DHF) [boundary]

711. (reversible)
   pentaglutamyl-folate(DHF) [boundary] => pentaglutamyl-folate(DHF) [extracellular]

712. HMR_9234
   5-methyl-THF [extracellular] => 5-methyl-THF [boundary]

713. (reversible)
   5-methyl-THF [boundary] => 5-methyl-THF [extracellular]

714. HMR_9235
   pentaglutamyl-folate(THF) [extracellular] => pentaglutamyl-folate(THF) [boundary]

715. (reversible)
   pentaglutamyl-folate(THF) [boundary] => pentaglutamyl-folate(THF) [extracellular]

716. HMR_9236
   hexaglutamyl-folate(DHF) [extracellular] => hexaglutamyl-folate(DHF) [boundary]

717. (reversible)
   hexaglutamyl-folate(DHF) [boundary] => hexaglutamyl-folate(DHF) [extracellular]

718. HMR_9238
   hexaglutamyl-folate(THF) [extracellular] => hexaglutamyl-folate(THF) [boundary]

719. (reversible)
   hexaglutamyl-folate(THF) [boundary] => hexaglutamyl-folate(THF) [extracellular]

720. HMR_9239
   heptaglutamyl-folate(DHF) [extracellular] => heptaglutamyl-folate(DHF) [boundary]

721. (reversible)
   heptaglutamyl-folate(DHF) [boundary] => heptaglutamyl-folate(DHF) [extracellular]

722. HMR_9240
   heptaglutamyl-folate(THF) [extracellular] => heptaglutamyl-folate(THF) [boundary]

723. (reversible)
   heptaglutamyl-folate(THF) [boundary] => heptaglutamyl-folate(THF) [extracellular]

724. HMR_9243
   acetone [extracellular] => acetone [boundary]

725. (reversible)
   acetone [boundary] => acetone [extracellular]

726. HMR_9253
   adenine [extracellular] => adenine [boundary]

727. (reversible)
   adenine [boundary] => adenine [extracellular]

728. HMR_9254
   adenosine [extracellular] => adenosine [boundary]

729. (reversible)
   adenosine [boundary] => adenosine [extracellular]

730. HMR_9257
   etiocholan-3alpha-ol-17-one 3-glucuronide [extracellular] => etiocholan-3alpha-ol-17-one 3-glucuronide [boundary]

731. (reversible)
   etiocholan-3alpha-ol-17-one 3-glucuronide [boundary] => etiocholan-3alpha-ol-17-one 3-glucuronide [extracellular]

732. HMR_9258
   1-alkyl-2-lysoglycerol-3-phosphocholine [extracellular] => 1-alkyl-2-lysoglycerol-3-phosphocholine [boundary]

733. (reversible)
   1-alkyl-2-lysoglycerol-3-phosphocholine [boundary] => 1-alkyl-2-lysoglycerol-3-phosphocholine [extracellular]

734. HMR_9260
   beta-alanine [extracellular] => beta-alanine [boundary]

735. (reversible)
   beta-alanine [boundary] => beta-alanine [extracellular]

736. HMR_9264
   androsterone-glucuronide [extracellular] => androsterone-glucuronide [boundary]

737. (reversible)
   androsterone-glucuronide [boundary] => androsterone-glucuronide [extracellular]

738. HMR_9265
   antipyrine [extracellular] => antipyrine [boundary]

739. (reversible)
   antipyrine [boundary] => antipyrine [extracellular]

740. HMR_9267
   (+)-alpha-pinene [extracellular] => (+)-alpha-pinene [boundary]

741. (reversible)
   (+)-alpha-pinene [boundary] => (+)-alpha-pinene [extracellular]

742. HMR_9268
   20alpha-hydroxy-4-pregnen-3-one [extracellular] => 20alpha-hydroxy-4-pregnen-3-one [boundary]

743. (reversible)
   20alpha-hydroxy-4-pregnen-3-one [boundary] => 20alpha-hydroxy-4-pregnen-3-one [extracellular]

744. HMR_9269
   aquacob(III)alamin [extracellular] => aquacob(III)alamin [boundary]

745. (reversible)
   aquacob(III)alamin [boundary] => aquacob(III)alamin [extracellular]

746. HMR_9270
   L-arabinose [extracellular] => L-arabinose [boundary]

747. (reversible)
   L-arabinose [boundary] => L-arabinose [extracellular]

748. HMR_9271
   bilirubin-bisglucuronoside [extracellular] => bilirubin-bisglucuronoside [boundary]

749. (reversible)
   bilirubin-bisglucuronoside [boundary] => bilirubin-bisglucuronoside [extracellular]

750. HMR_9272
   bilirubin-monoglucuronoside [extracellular] => bilirubin-monoglucuronoside [boundary]

751. (reversible)
   bilirubin-monoglucuronoside [boundary] => bilirubin-monoglucuronoside [extracellular]

752. HMR_9273
   bilirubin [extracellular] => bilirubin [boundary]

753. (reversible)
   bilirubin [boundary] => bilirubin [extracellular]

754. HMR_9275
   cAMP [extracellular] => cAMP [boundary]

755. (reversible)
   cAMP [boundary] => cAMP [extracellular]

756. HMR_9279
   cys-gly [extracellular] => cys-gly [boundary]

757. (reversible)
   cys-gly [boundary] => cys-gly [extracellular]

758. HMR_9285
   cholesterol [extracellular] => cholesterol [boundary]

759. (reversible)
   cholesterol [boundary] => cholesterol [extracellular]

760. HMR_9286
   citrate [extracellular] => citrate [boundary]

761. (reversible)
   citrate [boundary] => citrate [extracellular]

762. HMR_9289
   coumarin [extracellular] => coumarin [boundary]

763. (reversible)
   coumarin [boundary] => coumarin [extracellular]

764. HMR_9290
   creatine [extracellular] => creatine [boundary]

765. (reversible)
   creatine [boundary] => creatine [extracellular]

766. HMR_9291
   cytosine [extracellular] => cytosine [boundary]

767. (reversible)
   cytosine [boundary] => cytosine [extracellular]

768. HMR_9292
   L-carnitine [extracellular] => L-carnitine [boundary]

769. (reversible)
   L-carnitine [boundary] => L-carnitine [extracellular]

770. HMR_9293
   cortisol [extracellular] => cortisol [boundary]

771. (reversible)
   cortisol [boundary] => cortisol [extracellular]

772. HMR_9295
   cytidine [extracellular] => cytidine [boundary]

773. (reversible)
   cytidine [boundary] => cytidine [extracellular]

774. HMR_9296
   deoxycytidine [extracellular] => deoxycytidine [boundary]

775. (reversible)
   deoxycytidine [boundary] => deoxycytidine [extracellular]

776. HMR_9297
   deoxyadenosine [extracellular] => deoxyadenosine [boundary]

777. (reversible)
   deoxyadenosine [boundary] => deoxyadenosine [extracellular]

778. HMR_9299
   debrisoquin [extracellular] => debrisoquin [boundary]

779. (reversible)
   debrisoquin [boundary] => debrisoquin [extracellular]

780. HMR_9300
   deoxyguanosine [extracellular] => deoxyguanosine [boundary]

781. (reversible)
   deoxyguanosine [boundary] => deoxyguanosine [extracellular]

782. HMR_9301
   dehydroascorbic acid [extracellular] => dehydroascorbic acid [boundary]

783. (reversible)
   dehydroascorbic acid [boundary] => dehydroascorbic acid [extracellular]

784. HMR_9302
   dehydroepiandrosterone sulfate [extracellular] => dehydroepiandrosterone sulfate [boundary]

785. (reversible)
   dehydroepiandrosterone sulfate [boundary] => dehydroepiandrosterone sulfate [extracellular]

786. HMR_9303
   dihydrofolate [extracellular] => dihydrofolate [boundary]

787. (reversible)
   dihydrofolate [boundary] => dihydrofolate [extracellular]

788. HMR_9304
   digalactosylceramidesulfate [extracellular] => digalactosylceramidesulfate [boundary]

789. (reversible)
   digalactosylceramidesulfate [boundary] => digalactosylceramidesulfate [extracellular]

790. HMR_9305
   deoxyinosine [extracellular] => deoxyinosine [boundary]

791. (reversible)
   deoxyinosine [boundary] => deoxyinosine [extracellular]

792. HMR_9310
   deoxyuridine [extracellular] => deoxyuridine [boundary]

793. (reversible)
   deoxyuridine [boundary] => deoxyuridine [extracellular]

794. HMR_9312
   ebastine [extracellular] => ebastine [boundary]

795. (reversible)
   ebastine [boundary] => ebastine [extracellular]

796. HMR_9315
   16-glucuronide-estriol [extracellular] => 16-glucuronide-estriol [boundary]

797. (reversible)
   16-glucuronide-estriol [boundary] => 16-glucuronide-estriol [extracellular]

798. HMR_9316
   estrone-glucuronide [extracellular] => estrone-glucuronide [boundary]

799. (reversible)
   estrone-glucuronide [boundary] => estrone-glucuronide [extracellular]

800. HMR_9317
   estrone 3-sulfate [extracellular] => estrone 3-sulfate [boundary]

801. (reversible)
   estrone 3-sulfate [boundary] => estrone 3-sulfate [extracellular]

802. HMR_9330
   6-deoxy-L-galactose [extracellular] => 6-deoxy-L-galactose [boundary]

803. (reversible)
   6-deoxy-L-galactose [boundary] => 6-deoxy-L-galactose [extracellular]

804. HMR_9338
   (5-L-glutamyl)-L-amino acid [extracellular] => (5-L-glutamyl)-L-amino acid [boundary]

805. (reversible)
   (5-L-glutamyl)-L-amino acid [boundary] => (5-L-glutamyl)-L-amino acid [extracellular]

806. HMR_9341
   betaine [extracellular] => betaine [boundary]

807. (reversible)
   betaine [boundary] => betaine [extracellular]

808. HMR_9343
   GMP [extracellular] => GMP [boundary]

809. (reversible)
   GMP [boundary] => GMP [extracellular]

810. HMR_9346
   GQ1b [extracellular] => GQ1b [boundary]

811. (reversible)
   GQ1b [boundary] => GQ1b [extracellular]

812. HMR_9348
   guanosine [extracellular] => guanosine [boundary]

813. (reversible)
   guanosine [boundary] => guanosine [extracellular]

814. HMR_9350
   GSSG [extracellular] => GSSG [boundary]

815. (reversible)
   GSSG [boundary] => GSSG [extracellular]

816. HMR_9351
   GSH [extracellular] => GSH [boundary]

817. (reversible)
   GSH [boundary] => GSH [extracellular]

818. HMR_9353
   guanine [extracellular] => guanine [boundary]

819. (reversible)
   guanine [boundary] => guanine [extracellular]

820. HMR_9358
   hypoxanthine [extracellular] => hypoxanthine [boundary]

821. (reversible)
   hypoxanthine [boundary] => hypoxanthine [extracellular]

822. HMR_9359
   IDP [extracellular] => IDP [boundary]

823. (reversible)
   IDP [boundary] => IDP [extracellular]

824. HMR_9360
   IMP [extracellular] => IMP [boundary]

825. (reversible)
   IMP [boundary] => IMP [extracellular]

826. HMR_9361
   inositol [extracellular] => inositol [boundary]

827. (reversible)
   inositol [boundary] => inositol [extracellular]

828. HMR_9362
   inosine [extracellular] => inosine [boundary]

829. (reversible)
   inosine [boundary] => inosine [extracellular]

830. HMR_9364
   leukotriene A4 [extracellular] => leukotriene A4 [boundary]

831. (reversible)
   leukotriene A4 [boundary] => leukotriene A4 [extracellular]

832. HMR_9365
   leukotriene B4 [extracellular] => leukotriene B4 [boundary]

833. (reversible)
   leukotriene B4 [boundary] => leukotriene B4 [extracellular]

834. HMR_9366
   leukotriene C4 [extracellular] => leukotriene C4 [boundary]

835. (reversible)
   leukotriene C4 [boundary] => leukotriene C4 [extracellular]

836. HMR_9367
   LTD4 [extracellular] => LTD4 [boundary]

837. (reversible)
   LTD4 [boundary] => LTD4 [extracellular]

838. HMR_9368
   leukotriene E4 [extracellular] => leukotriene E4 [boundary]

839. (reversible)
   leukotriene E4 [boundary] => leukotriene E4 [extracellular]

840. HMR_9369
   limonene [extracellular] => limonene [boundary]

841. (reversible)
   limonene [boundary] => limonene [extracellular]

842. HMR_9370
   maltose [extracellular] => maltose [boundary]

843. (reversible)
   maltose [boundary] => maltose [extracellular]

844. HMR_9371
   maltotriose [extracellular] => maltotriose [boundary]

845. (reversible)
   maltotriose [boundary] => maltotriose [extracellular]

846. HMR_9379
   nifedipine [extracellular] => nifedipine [boundary]

847. (reversible)
   nifedipine [boundary] => nifedipine [extracellular]

848. HMR_9383
   O2- [extracellular] => O2- [boundary]

849. (reversible)
   O2- [boundary] => O2- [extracellular]

850. HMR_9386
   hydroxide [extracellular] => hydroxide [boundary]

851. (reversible)
   hydroxide [boundary] => hydroxide [extracellular]

852. HMR_9393
   progesterone [extracellular] => progesterone [boundary]

853. (reversible)
   progesterone [boundary] => progesterone [extracellular]

854. HMR_9394
   D-proline [extracellular] => D-proline [boundary]

855. (reversible)
   D-proline [boundary] => D-proline [extracellular]

856. HMR_9395
   prostaglandin D2 [extracellular] => prostaglandin D2 [boundary]

857. (reversible)
   prostaglandin D2 [boundary] => prostaglandin D2 [extracellular]

858. HMR_9396
   prostaglandin E1 [extracellular] => prostaglandin E1 [boundary]

859. (reversible)
   prostaglandin E1 [boundary] => prostaglandin E1 [extracellular]

860. HMR_9397
   prostaglandin E2 [extracellular] => prostaglandin E2 [boundary]

861. (reversible)
   prostaglandin E2 [boundary] => prostaglandin E2 [extracellular]

862. HMR_9398
   prostaglandin F2alpha [extracellular] => prostaglandin F2alpha [boundary]

863. (reversible)
   prostaglandin F2alpha [boundary] => prostaglandin F2alpha [extracellular]

864. HMR_9404
   retinoate [extracellular] => retinoate [boundary]

865. (reversible)
   retinoate [boundary] => retinoate [extracellular]

866. HMR_9407
   D-serine [extracellular] => D-serine [boundary]

867. (reversible)
   D-serine [boundary] => D-serine [extracellular]

868. HMR_9411
   sphingosine-1-phosphate [extracellular] => sphingosine-1-phosphate [boundary]

869. (reversible)
   sphingosine-1-phosphate [boundary] => sphingosine-1-phosphate [extracellular]

870. HMR_9415
   succinate [extracellular] => succinate [boundary]

871. (reversible)
   succinate [boundary] => succinate [extracellular]

872. HMR_9416
   sucrose [extracellular] => sucrose [boundary]

873. (reversible)
   sucrose [boundary] => sucrose [extracellular]

874. HMR_9417
   D-tagatose [extracellular] => D-tagatose [boundary]

875. (reversible)
   D-tagatose [boundary] => D-tagatose [extracellular]

876. HMR_9419
   paclitaxel [extracellular] => paclitaxel [boundary]

877. (reversible)
   paclitaxel [boundary] => paclitaxel [extracellular]

878. HMR_9422
   thymine [extracellular] => thymine [boundary]

879. (reversible)
   thymine [boundary] => thymine [extracellular]

880. HMR_9423
   thymidine [extracellular] => thymidine [boundary]

881. (reversible)
   thymidine [boundary] => thymidine [extracellular]

882. HMR_9424
   thyroxine [extracellular] => thyroxine [boundary]

883. (reversible)
   thyroxine [boundary] => thyroxine [extracellular]

884. HMR_9425
   tolbutamide [extracellular] => tolbutamide [boundary]

885. (reversible)
   tolbutamide [boundary] => tolbutamide [extracellular]

886. HMR_9426
   trehalose [extracellular] => trehalose [boundary]

887. (reversible)
   trehalose [boundary] => trehalose [extracellular]

888. HMR_9427
   triiodothyronine [extracellular] => triiodothyronine [boundary]

889. (reversible)
   triiodothyronine [boundary] => triiodothyronine [extracellular]

890. HMR_9430
   testosterone glucuronide [extracellular] => testosterone glucuronide [boundary]

891. (reversible)
   testosterone glucuronide [boundary] => testosterone glucuronide [extracellular]

892. HMR_9436
   UMP [extracellular] => UMP [boundary]

893. (reversible)
   UMP [boundary] => UMP [extracellular]

894. HMR_9437
   uracil [extracellular] => uracil [boundary]

895. (reversible)
   uracil [boundary] => uracil [extracellular]

896. HMR_9438
   urea [extracellular] => urea [boundary]

897. (reversible)
   urea [boundary] => urea [extracellular]

898. HMR_9439
   uridine [extracellular] => uridine [boundary]

899. (reversible)
   uridine [boundary] => uridine [extracellular]

900. HMR_9440
   UTP [extracellular] => UTP [boundary]

901. (reversible)
   UTP [boundary] => UTP [extracellular]

902. HMR_9441
   vitamin D2 [extracellular] => vitamin D2 [boundary]

903. (reversible)
   vitamin D2 [boundary] => vitamin D2 [extracellular]

904. HMR_9447
   galactosylglycerol [extracellular] => galactosylglycerol [boundary]

905. (reversible)
   galactosylglycerol [boundary] => galactosylglycerol [extracellular]

906. HMR_9448
   maltodecaose [extracellular] => maltodecaose [boundary]

907. (reversible)
   maltodecaose [boundary] => maltodecaose [extracellular]

908. HMR_9450
   XTP [extracellular] => XTP [boundary]

909. (reversible)
   XTP [boundary] => XTP [extracellular]

910. HMR_9453
   etiocholanolone [extracellular] => etiocholanolone [boundary]

911. (reversible)
   etiocholanolone [boundary] => etiocholanolone [extracellular]

912. HMR_9454
   D-ornithine [extracellular] => D-ornithine [boundary]

913. (reversible)
   D-ornithine [boundary] => D-ornithine [extracellular]

914. HMR_9455
   D-arginine [extracellular] => D-arginine [boundary]

915. (reversible)
   D-arginine [boundary] => D-arginine [extracellular]

916. HMR_9456
   ADP-glucose [extracellular] => ADP-glucose [boundary]

917. (reversible)
   ADP-glucose [boundary] => ADP-glucose [extracellular]

918. HMR_9457
   ADP-mannose [extracellular] => ADP-mannose [boundary]

919. (reversible)
   ADP-mannose [boundary] => ADP-mannose [extracellular]

920. HMR_9458
   D-ribulose [extracellular] => D-ribulose [boundary]

921. (reversible)
   D-ribulose [boundary] => D-ribulose [extracellular]

922. HMR_9460
   creatinine [extracellular] => creatinine [boundary]

923. (reversible)
   creatinine [boundary] => creatinine [extracellular]

924. HMR_9682
   4-nitrophenyl-phosphate [extracellular] => 4-nitrophenyl-phosphate [boundary]

925. (reversible)
   4-nitrophenyl-phosphate [boundary] => 4-nitrophenyl-phosphate [extracellular]

926. HMR_9683
   5-L-gamma-glutamyl [extracellular] => 5-L-gamma-glutamyl [boundary]

927. (reversible)
   5-L-gamma-glutamyl [boundary] => 5-L-gamma-glutamyl [extracellular]

928. HMR_9685
   D-glucitol [extracellular] => D-glucitol [boundary]

929. (reversible)
   D-glucitol [boundary] => D-glucitol [extracellular]

930. HMR_9690
   orotate [extracellular] => orotate [boundary]

931. (reversible)
   orotate [boundary] => orotate [extracellular]

932. HMR_9692
   spermine dialdehyde [extracellular] => spermine dialdehyde [boundary]

933. (reversible)
   spermine dialdehyde [boundary] => spermine dialdehyde [extracellular]

934. HMR_9701
   coproporphyrin I [extracellular] => coproporphyrin I [boundary]

935. (reversible)
   coproporphyrin I [boundary] => coproporphyrin I [extracellular]

936. HMR_9702
   coproporphyrin III [extracellular] => coproporphyrin III [boundary]

937. (reversible)
   coproporphyrin III [boundary] => coproporphyrin III [extracellular]

938. HMR_9736
   cholesterol-ester pool [lysosome] => cholesterol-ester pool [boundary]

939. (reversible)
   cholesterol-ester pool [boundary] => cholesterol-ester pool [lysosome]

940. Exchange of Cholesterol Ester (from FullR2)  (reversible)
   cholesterol-ester pool [boundary] => cholesterol-ester pool [extracellular]

941. Exchange of Cholesterol Ester (from FullR2)
   cholesterol-ester pool [extracellular] => cholesterol-ester pool [boundary]

942. Exchange of Adrenic Acid
   adrenic acid [extracellular] => adrenic acid [boundary]

943. Exchange of Adrenic Acid  (reversible)
   adrenic acid [boundary] => adrenic acid [extracellular]

944. Exchange of Arachidate
   eicosanoate [extracellular] => eicosanoate [boundary]

945. Exchange of Arachidate (reversible)
   eicosanoate [boundary] => eicosanoate [extracellular]

946. Exchange of Nc20:4
   arachidonate [extracellular] => arachidonate [boundary]

947. Exchange of Nc20:4  (reversible)
   arachidonate [boundary] => arachidonate [extracellular]

948. Exchange of Clupanodonic Acid (Docosapentaenoic (N-3))
   DPA [extracellular] => DPA [boundary]

949. Exchange of Clupanodonic Acid (Docosapentaenoic (N-3))  (reversible)
   DPA [boundary] => DPA [extracellular]

950. Exchange of Diglyceride
   1,2-diacylglycerol-LD-TAG pool [extracellular] => 1,2-diacylglycerol-LD-TAG pool [boundary]

951. Exchange of Diglyceride (reversible)
   1,2-diacylglycerol-LD-TAG pool [boundary] => 1,2-diacylglycerol-LD-TAG pool [extracellular]

952. Exchange of Docosa-4, 7, 10, 13, 16-Pentaenoic Acid (N-6)
   (4Z,7Z,10Z,13Z,16Z)-DPA [extracellular] => (4Z,7Z,10Z,13Z,16Z)-DPA [boundary]

953. Exchange of Docosa-4, 7, 10, 13, 16-Pentaenoic Acid (N-6)  (reversible)
   (4Z,7Z,10Z,13Z,16Z)-DPA [boundary] => (4Z,7Z,10Z,13Z,16Z)-DPA [extracellular]

954. Exchange of Dihomo-Gamma-Linolenic Acid (N-6)
   dihomo-gamma-linolenate [extracellular] => dihomo-gamma-linolenate [boundary]

955. Exchange of Dihomo-Gamma-Linolenic Acid (N-6)  (reversible)
   dihomo-gamma-linolenate [boundary] => dihomo-gamma-linolenate [extracellular]

956. Exchange of Eicosatetranoic Acid
   omega-3-arachidonic acid [extracellular] => omega-3-arachidonic acid [boundary]

957. Exchange of Eicosatetranoic Acid  (reversible)
   omega-3-arachidonic acid [boundary] => omega-3-arachidonic acid [extracellular]

958. Exchange of Elaidic Acid
   elaidate [extracellular] => elaidate [boundary]

959. Exchange of Elaidic Acid  (reversible)
   elaidate [boundary] => elaidate [extracellular]

960. Exchange of Glycogen, Structure 4 (Glycogenin-1, 6-{2[1, 4-Glc], [1, 4-Glc]})
   Glycogen, Structure 4 (Glycogenin-1,6-{2[1,4-Glc], [1,4-Glc]}) [extracellular] => Glycogen, Structure 4 (Glycogenin-1,6-{2[1,4-Glc], [1,4-Glc]}) [boundary]

961. Exchange of Glycogen, Structure 4 (Glycogenin-1, 6-{2[1, 4-Glc], [1, 4-Glc]}) (reversible)
   Glycogen, Structure 4 (Glycogenin-1,6-{2[1,4-Glc], [1,4-Glc]}) [boundary] => Glycogen, Structure 4 (Glycogenin-1,6-{2[1,4-Glc], [1,4-Glc]}) [extracellular]

962. Exchange of Hexadecenoate (N-C16:1)
   palmitolate [extracellular] => palmitolate [boundary]

963. Exchange of Hexadecenoate (N-C16:1) (reversible)
   palmitolate [boundary] => palmitolate [extracellular]

964. Exchange of Hexacosanoate (N-C26:0)
   cerotic acid [extracellular] => cerotic acid [boundary]

965. Exchange of Hexacosanoate (N-C26:0)  (reversible)
   cerotic acid [boundary] => cerotic acid [extracellular]

966. Exchange of Heptadecanoate
   margaric acid [extracellular] => margaric acid [boundary]

967. Exchange of Heptadecanoate  (reversible)
   margaric acid [boundary] => margaric acid [extracellular]

968. Exchange of Lignoceric Acid
   lignocerate [extracellular] => lignocerate [boundary]

969. Exchange of Lignoceric Acid  (reversible)
   lignocerate [boundary] => lignocerate [extracellular]

970. Exchange of Linoelaidic Acid
   (6Z,9Z)-octadecadienoic acid [extracellular] => (6Z,9Z)-octadecadienoic acid [boundary]

971. Exchange of Linoelaidic Acid  (reversible)
   (6Z,9Z)-octadecadienoic acid [boundary] => (6Z,9Z)-octadecadienoic acid [extracellular]

972. Exchange of Gamma-Linolenic Acid
   gamma-linolenate [extracellular] => gamma-linolenate [boundary]

973. Exchange of Gamma-Linolenic Acid  (reversible)
   gamma-linolenate [boundary] => gamma-linolenate [extracellular]

974. Exchange of Lysophosphatidylcholine
   2-lysolecithin pool [extracellular] => 2-lysolecithin pool [boundary]

975. Exchange of Lysophosphatidylcholine (reversible)
   2-lysolecithin pool [boundary] => 2-lysolecithin pool [extracellular]

976. Exchange of Monoacylglycerol 2 (Homo Sapiens)
   1-acylglycerol-3P-LD-TG1 pool [extracellular] => 1-acylglycerol-3P-LD-TG1 pool [boundary]

977. Exchange of Monoacylglycerol 2 (Homo Sapiens)  (reversible)
   1-acylglycerol-3P-LD-TG1 pool [boundary] => 1-acylglycerol-3P-LD-TG1 pool [extracellular]

978. Exchange of Nervonic Acid
   nervonic acid [extracellular] => nervonic acid [boundary]

979. Exchange of Nervonic Acid  (reversible)
   nervonic acid [boundary] => nervonic acid [extracellular]

980. Exchange of Octadecanoate (N-C18:0)
   stearate [extracellular] => stearate [boundary]

981. Exchange of Octadecanoate (N-C18:0) (reversible)
   stearate [boundary] => stearate [extracellular]

982. Exchange of Octadecenoate (N-C18:1)
   oleate [extracellular] => oleate [boundary]

983. Exchange of Octadecenoate (N-C18:1)  (reversible)
   oleate [boundary] => oleate [extracellular]

984. Exchange of Phosphatidylglycerol (Homo Sapiens)
   PG-CL pool [extracellular] => PG-CL pool [boundary]

985. Exchange of Phosphatidylglycerol (Homo Sapiens)  (reversible)
   PG-CL pool [boundary] => PG-CL pool [extracellular]

986. Exchange of Phytanic Acid
   Phytanate [extracellular] => Phytanate [boundary]

987. Exchange of Phytanic Acid  (reversible)
   Phytanate [boundary] => Phytanate [extracellular]

988. Exchange of Phosphatidylserine (Homo Sapiens)
   PS-LD pool [extracellular] => PS-LD pool [boundary]

989. Exchange of Phosphatidylserine (Homo Sapiens)  (reversible)
   PS-LD pool [boundary] => PS-LD pool [extracellular]

990. Exchange of Pentadecanoate
   pentadecylic acid [extracellular] => pentadecylic acid [boundary]

991. Exchange of Pentadecanoate  (reversible)
   pentadecylic acid [boundary] => pentadecylic acid [extracellular]

992. Exchange of R Total
   R Total [extracellular] => R Total [boundary]

993. Exchange of R Total  (reversible)
   R Total [boundary] => R Total [extracellular]

994. Exchange of R Total 2 Position
   R Total 2 Position [extracellular] => R Total 2 Position [boundary]

995. Exchange of R Total 2 Position  (reversible)
   R Total 2 Position [boundary] => R Total 2 Position [extracellular]

996. Exchange of R Total 3 Position
   R Total 3 Position [extracellular] => R Total 3 Position [boundary]

997. Exchange of R Total 3 Position  (reversible)
   R Total 3 Position [boundary] => R Total 3 Position [extracellular]

998. Exchange of Stearidonic Acid
   stearidonic acid [extracellular] => stearidonic acid [boundary]

999. Exchange of Stearidonic Acid  (reversible)
   stearidonic acid [boundary] => stearidonic acid [extracellular]

1000. Exchange of Triacylglycerol (Homo Sapiens)
   TAG-VLDL pool [extracellular] => TAG-VLDL pool [boundary]

1001. Exchange of Triacylglycerol (Homo Sapiens)  (reversible)
   TAG-VLDL pool [boundary] => TAG-VLDL pool [extracellular]

1002. Exchange of Tetracosahexaenoic Acid, N-3
   (6Z,9Z,12Z,15Z,18Z,21Z)-THA [extracellular] => (6Z,9Z,12Z,15Z,18Z,21Z)-THA [boundary]

1003. Exchange of Tetracosahexaenoic Acid, N-3  (reversible)
   (6Z,9Z,12Z,15Z,18Z,21Z)-THA [boundary] => (6Z,9Z,12Z,15Z,18Z,21Z)-THA [extracellular]

1004. Exchange of Tetracosapentaenoic Acid, N-3
   (9Z,12Z,15Z,18Z,21Z)-TPA [extracellular] => (9Z,12Z,15Z,18Z,21Z)-TPA [boundary]

1005. Exchange of Tetracosapentaenoic Acid, N-3  (reversible)
   (9Z,12Z,15Z,18Z,21Z)-TPA [boundary] => (9Z,12Z,15Z,18Z,21Z)-TPA [extracellular]

1006. Exchange of Tetracosapentaenoic Acid, N-6
   (6Z,9Z,12Z,15Z,18Z)-TPA [extracellular] => (6Z,9Z,12Z,15Z,18Z)-TPA [boundary]

1007. Exchange of Tetracosapentaenoic Acid, N-6  (reversible)
   (6Z,9Z,12Z,15Z,18Z)-TPA [boundary] => (6Z,9Z,12Z,15Z,18Z)-TPA [extracellular]

1008. Exchange of Tetracosatetraenoic Acid N-6
   (9Z,12Z,15Z,18Z)-TTA [extracellular] => (9Z,12Z,15Z,18Z)-TTA [boundary]

1009. Exchange of Tetracosatetraenoic Acid N-6  (reversible)
   (9Z,12Z,15Z,18Z)-TTA [boundary] => (9Z,12Z,15Z,18Z)-TTA [extracellular]

1010. Exchange of Tetradecanoate (N-C14:0)
   myristic acid [extracellular] => myristic acid [boundary]

1011. Exchange of Tetradecanoate (N-C14:0) (reversible)
   myristic acid [boundary] => myristic acid [extracellular]

1012. Exchange of Vaccenic Acid
   cis-vaccenic acid [extracellular] => cis-vaccenic acid [boundary]

1013. Exchange of Vaccenic Acid  (reversible)
   cis-vaccenic acid [boundary] => cis-vaccenic acid [extracellular]

1014. Exchange of 4-Ammoniobutanal
   4-aminobutanal [extracellular] => 4-aminobutanal [boundary]

1015. Exchange of 4-Ammoniobutanal (reversible)
   4-aminobutanal [boundary] => 4-aminobutanal [extracellular]

1016. Exchange of 7, 8-Dihydroneopterin 3-Triphosphate
   6-[(1S,2R)-1,2-dihydroxy-3-triphosphooxypropyl]-7,8-dihydropterin [extracellular] => 6-[(1S,2R)-1,2-dihydroxy-3-triphosphooxypropyl]-7,8-dihydropterin [boundary]

1017. Exchange of 7, 8-Dihydroneopterin 3-Triphosphate (reversible)
   6-[(1S,2R)-1,2-dihydroxy-3-triphosphooxypropyl]-7,8-dihydropterin [boundary] => 6-[(1S,2R)-1,2-dihydroxy-3-triphosphooxypropyl]-7,8-dihydropterin [extracellular]

1018. Exchange of CTP
   CTP [extracellular] => CTP [boundary]

1019. Exchange of CTP (reversible)
   CTP [boundary] => CTP [extracellular]

1020. Exchange of dGMP
   dGMP [extracellular] => dGMP [boundary]

1021. Exchange of dGMP (reversible)
   dGMP [boundary] => dGMP [extracellular]

1022. Exchange of Glycerone
   glycerone [extracellular] => glycerone [boundary]

1023. Exchange of Glycerone (reversible)
   glycerone [boundary] => glycerone [extracellular]

1024. Exchange of Glycerone Phosphate
   DHAP [extracellular] => DHAP [boundary]

1025. Exchange of Glycerone Phosphate (reversible)
   DHAP [boundary] => DHAP [extracellular]

1026. Exchange of dTMP
   dTMP [extracellular] => dTMP [boundary]

1027. Exchange of dTMP (reversible)
   dTMP [boundary] => dTMP [extracellular]

1028. Exchange of Alpha-D-Glucose 1-Phosphate
   glucose-1-phosphate [extracellular] => glucose-1-phosphate [boundary]

1029. Exchange of Alpha-D-Glucose 1-Phosphate (reversible)
   glucose-1-phosphate [boundary] => glucose-1-phosphate [extracellular]

1030. Exchange of 3-Keto-Beta-D-Galactose
   3-keto-beta-D-galactose [extracellular] => 3-keto-beta-D-galactose [boundary]

1031. Exchange of 3-Keto-Beta-D-Galactose (reversible)
   3-keto-beta-D-galactose [boundary] => 3-keto-beta-D-galactose [extracellular]

1032. Exchange of Lactose-6P
   lactose-6-phosphate [extracellular] => lactose-6-phosphate [boundary]

1033. Exchange of Lactose-6P (reversible)
   lactose-6-phosphate [boundary] => lactose-6-phosphate [extracellular]

1034. Exchange of 3-Ketolactose
   3-ketolactose [extracellular] => 3-ketolactose [boundary]

1035. Exchange of 3-Ketolactose (reversible)
   3-ketolactose [boundary] => 3-ketolactose [extracellular]

1036. Exchange of Gamma-Glutamyl-Beta-Cyanoalanine
   gamma-glutamyl-beta-cyanoalanine [extracellular] => gamma-glutamyl-beta-cyanoalanine [boundary]

1037. Exchange of Gamma-Glutamyl-Beta-Cyanoalanine (reversible)
   gamma-glutamyl-beta-cyanoalanine [boundary] => gamma-glutamyl-beta-cyanoalanine [extracellular]

1038. Exchange of Uroporphyrinogeni
   uroporphyrinogen I [extracellular] => uroporphyrinogen I [boundary]

1039. Exchange of Uroporphyrinogeni (reversible)
   uroporphyrinogen I [boundary] => uroporphyrinogen I [extracellular]

1040. Exchange of Coproporphyrinogeni
   coproporphyrinogen I [extracellular] => coproporphyrinogen I [boundary]

1041. Exchange of Coproporphyrinogeni (reversible)
   coproporphyrinogen I [boundary] => coproporphyrinogen I [extracellular]

1042. Exchange of Gamma-Glutamyl-3-Aminopropiononitrile
   gamma-glutamyl-3-aminopropiononitrile [extracellular] => gamma-glutamyl-3-aminopropiononitrile [boundary]

1043. Exchange of Gamma-Glutamyl-3-Aminopropiononitrile (reversible)
   gamma-glutamyl-3-aminopropiononitrile [boundary] => gamma-glutamyl-3-aminopropiononitrile [extracellular]

1044. Exchange of Gm2-Pool
   GM2 [extracellular] => GM2 [boundary]

1045. Exchange of Gm2-Pool (reversible)
   GM2 [boundary] => GM2 [extracellular]

1046. Exchange of Gm1-Pool
   GM1 [extracellular] => GM1 [boundary]

1047. Exchange of Gm1-Pool (reversible)
   GM1 [boundary] => GM1 [extracellular]

1048. Exchange of 5-O-Phosphonato-Alpha-D-Ribofuranosyl Diphosphate
   PRPP [extracellular] => PRPP [boundary]

1049. Exchange of 5-O-Phosphonato-Alpha-D-Ribofuranosyl Diphosphate (reversible)
   PRPP [boundary] => PRPP [extracellular]

1050. Exchange of [ (2R, 3S, 4R, 5R)-5- (2, 4-Dioxo-1, 2, 3, 4-Tetrahydropyrimidin-1-Yl)-3, 4-Dihydroxyoxolan-2-Yl]Methyl {[ (3R, 4S, 5S, 6R)-3, 4, 5-Trihydroxy-6- (Hydroxymethyl)Oxan-2-Yl Phosphonato]Oxy}Phosphonate
   UDP-glucose [extracellular] => UDP-glucose [boundary]

1051. Exchange of [ (2R, 3S, 4R, 5R)-5- (2, 4-Dioxo-1, 2, 3, 4-Tetrahydropyrimidin-1-Yl)-3, 4-Dihydroxyoxolan-2-Yl]Methyl {[ (3R, 4S, 5S, 6R)-3, 4, 5-Trihydroxy-6- (Hydroxymethyl)Oxan-2-Yl Phosphonato]Oxy}Phosphonate (reversible)
   UDP-glucose [boundary] => UDP-glucose [extracellular]

Subsystem: Exchange/demand reactions